Reactions with no subsystem in Enterorhabdus mucosicola DSM 19490
Subsystem of EMBL GEMs Enterorhabdus mucosicola DSM 19490, a genome-scale metabolic model of Enterorhabdus mucosicola DSM 19490. It holds 7 reactions and 5 genes.

reaction | equation | compartment | EC | gene rule | PMID
DAPNH4T: LL-diaminopimelate aminotransferase | LL-2,6-Diaminoheptanedioate + 2-Oxoglutarate => L-Glutamate + H+ + H2O + 2,3,4,5-Tetrahydrodipicolinate | cytosol | 2.6.1.83 | WP_028026360.1 | -
Growth: Biomass reaction | 0.000215957 10-Formyltetrahydrofolate + 0.497466 L-Alanine + 0.000215957 S-Adenosyl-L-methionine + 0.286451 L-Arginine + 0.233442 L-Asparagine + 0.233442 L-Aspartate + 52.4155 ATP + 0.00504062 Calcium + 0.00504062 Chloride + 0.000557809 CoA + 9.68419e-05 Co2+ + 0.129292 CTP + 0.000686609 Cu2+ + 0.0886878 L-Cysteine + 0.0253397 DATP + 0.0261638 DCTP + 0.0261638 DGTP + 0.0253397 DTTP + 0.000215957 FAD + 0.00650293 Fe2+ + 0.00756142 Fe3+ + 0.254849 L-Glutamine + 0.254849 L-Glutamate + 0.59329 Glycine + 0.208303 GTP + 47.0666 H2O + 0.0917461 L-Histidine + 0.281354 L-Isoleucine + 0.189029 Potassium + 0.436303 L-Leucine + 0.332324 L-Lysine + 0.148832 L-Methionine + 0.00840103 Magnesium + 0.000215957 5,10-Methylenetetrahydrofolate + 0.000669178 Mn2+ + 9.68419e-05 Menaquinol 8 + 0.00177318 NAD+ + 0.000432883 NADP+ + 0.179414 L-Phenylalanine + 0.214074 L-Proline + 0.000215957 Pyridoxal 5'-phosphate + 0.000215957 Riboflavin + 0.208977 L-Serine + 0.004201 Sulfate + 0.000215957 5,6,7,8-Tetrahydrofolate + 0.000215957 Thiamine diphosphate + 0.245675 L-Threonine + 0.0550478 L-Tryptophan + 0.133541 L-Tyrosine + 0.0968419 Undecaprenyl-diphospho-N-acetylmuramoyl-(N-acetylglucosamine)-L-ala-D-glu-meso-2,6-diaminopimeloyl-D-ala-D-ala + 0.139553 UTP + 0.409798 L-Valine + 0.000330231 Zinc => 52.2462 ADP + 52.2462 H+ + 52.242 Phosphate + 0.749462 Diphosphate | cytosol | - | - | -
ECOAH5_2: 3 hydroxyacyl CoA dehydratase  3 hydroxydodecanoyl CoA | (S)-3-Hydroxydodecanoyl-CoA <=> H2O + Trans Dodec 2 enoyl CoA | cytosol | - | WP_028027062.1 | -
KARA1i: Acetohydroxy acid isomeroreductase | (S)-2-Acetolactate + H+ + NADPH => (R)-2,3-Dihydroxy-3-methylbutanoate + NADP+ | cytosol | 1.1.1.86 | WP_028026254.1 | -
PGK_1: Phosphoglycerate kinase | 3-Phospho-D-glyceroyl phosphate + ADP <=> 3-Phospho-D-glycerate + ATP | cytosol | - | WP_028026390.1 | -
POR_2: Pyruvate synthase | CoA + Pyruvate + Ferredoxin (oxidized form 4:2) <=> Acetyl-CoA + CO2 + H+ + Ferredoxin (reduced form 4:2) | cytosol | - | WP_028026229.1 | -
SCYSSL_1: SCYSSL | 2 Reduced glutathione + S-Sulfo-L-cysteine <=> L-Cysteine + Oxidized glutathione + H+ + Sulfite | cytosol | - | - | -

Genes: WP_028026360.1, WP_028027062.1, WP_028026254.1, WP_028026390.1, WP_028026229.1